Pathway: Metabolic pathways - Spinacia oleracea (spinach) (part 6 of 13)
KEGG pathway soe01100
Organism: Spinacia oleracea (spinach) (Eukaryotes > Plants > Eudicots > Goosefoot family)
Projected from a reference pathway through KEGG orthologs, so not all of it need apply to this organism.
Only part of this genome's gene assignments is listed here.

[UDP-Xyl/L-Ara biosynthesis, UDP-Glc => UDP-Xyl => UDP-L-Ala (module M00997, complete in this genome)]
Step 3: UDP-D-xylose <=> UDP-L-arabinose. UDP-L-arabinose <=> UDP-D-xylose (R01473, EC 5.1.3.5). Catalysed by UDP-arabinose 4-epimerase: 110790820.

[Sulfoquinovosyldiacylglycerol (SQDG) biosynthesis, glucose-1P => SQDG (module M01048, complete in this genome)]
Step 1: D-Glucose 1-phosphate <=> UDP-glucose. Reaction R00289 (110795345, 110782013, 110781878), as in step 1 of module M00854.
Step 2: UDP-glucose <=> UDP-6-sulfoquinovose. UDP-glucose + Sulfite <=> UDP-6-sulfoquinovose + H2O (R05775, EC 3.13.1.1). Catalysed by UDP-sulfoquinovose synthase: 110793408.
Step 3: UDP-6-sulfoquinovose + 1,2-Diacyl-sn-glycerol <=> Sulfoquinovosyldiacylglycerol. UDP-6-sulfoquinovose + 1,2-Diacyl-sn-glycerol <=> Sulfoquinovosyldiacylglycerol + UDP (R06867). Catalysed by sulfoquinovosyltransferase: 110804238.

[UDP-L-Rha biosynthesis, UDP-Glc => UDP-L-Rha (module M01021, complete in this genome)]
Step 1: UDP-glucose <=> UDP-4-dehydro-6-deoxy-D-glucose. UDP-glucose <=> UDP-4-dehydro-6-deoxy-D-glucose + H2O (R00293, EC 4.2.1.76). Catalysed by UDP-glucose 4,6-dehydratase: 110782684.
Step 2: UDP-4-dehydro-6-deoxy-D-glucose <=> UDP-4-keto-rhamnose (R08704, EC 1.1.1.-, 5.1.3.-). Catalysed by 3,5-epimerase/4-reductase: 110784345.
Step 3: UDP-4-keto-rhamnose <=> UDP-L-rhamnose. UDP-4-keto-rhamnose + NADPH + H+ <=> UDP-L-rhamnose + NADP+ (R08705, EC 1.1.1.-). Catalysed by 3,5-epimerase/4-reductase: 110784345.

[UDP-GlcA biosynthesis, myo-inositol => GlcA => UDP-GlcA (module M00994, complete in this genome)]
Step 1: myo-Inositol <=> D-Glucuronate. myo-Inositol + Oxygen <=> D-Glucuronate + H2O (R01184, EC 1.13.99.1). Catalysed by inositol oxygenase: 110775633.
Step 2: D-Glucuronate <=> D-Glucuronate 1-phosphate. ATP + D-Glucuronate <=> ADP + D-Glucuronate 1-phosphate (R01476, EC 2.7.1.43). Catalysed by glucuronokinase: 110795445.
Step 3: D-Glucuronate 1-phosphate <=> UDP-glucuronate. UTP + D-Glucuronate 1-phosphate <=> Diphosphate + UDP-glucuronate (R01381, EC 2.7.7.64). Catalysed by UDP-sugar pyrophosphorylase: 110782013.

[Assimilatory sulfate reduction, plants, sulfate => H2S (module M00987, complete in this genome)]
Step 1: Sulfate <=> Adenylyl sulfate. ATP + Sulfate <=> Diphosphate + Adenylyl sulfate (R00529, EC 2.7.7.4). Catalysed by 3'-phosphoadenosine 5'-phosphosulfate synthase: 110796468, 110798247.
Step 2: Adenylyl sulfate <=> Sulfite. AMP + Sulfite + Glutathione disulfide <=> Adenylyl sulfate + 2 Glutathione (R05717, EC 1.8.4.9). Catalysed by adenylyl-sulfate reductase (glutathione): 110792539.
Step 3: Sulfite <=> Hydrogen sulfide. Hydrogen sulfide + 6 Oxidized ferredoxin + 3 H2O <=> Sulfite + 6 Reduced ferredoxin + 6 H+ (R00859, EC 1.8.7.1). Catalysed by sulfite reductase (ferredoxin): 110801347.

[Cysteine biosynthesis, serine => cysteine (module M00021, complete in this genome)]
Step 1: L-Serine <=> O-Acetyl-L-serine. L-Serine + Acetyl-CoA <=> O-Acetyl-L-serine + CoA (R00586, EC 2.3.1.30). Catalysed by serine O-acetyltransferase: 110780023, 110782689.
Step 2: O-Acetyl-L-serine + Hydrogen sulfide <=> L-Cysteine. O-Acetyl-L-serine + Hydrogen sulfide <=> L-Cysteine + Acetate (R00897, EC 2.5.1.47). Catalysed by cysteine synthase: 110782735, 110785398, 110788511, 110788527; L-3-cyanoalanine synthase/ cysteine synthase: 110789773.

[Glutathione biosynthesis, glutamate => glutathione (module M00118, complete in this genome)]
Step 1: L-Glutamate <=> gamma-L-Glutamyl-L-cysteine. ATP + L-Glutamate + L-Cysteine <=> ADP + Orthophosphate + gamma-L-Glutamyl-L-cysteine (R00894, EC 6.3.2.2). Catalysed by glutamate---cysteine ligase: 110778663.
Step 2: gamma-L-Glutamyl-L-cysteine <=> Glutathione. ATP + gamma-L-Glutamyl-L-cysteine + Glycine <=> ADP + Orthophosphate + Glutathione (R00497, EC 6.3.2.3). Catalysed by glutathione synthase: 110789913.

[Sphingosine degradation (module M00100, complete in this genome)]
Step 1: Sphingosine <=> Sphingosine 1-phosphate. Sphingosine + ATP <=> Sphingosine 1-phosphate + ADP (R01926, EC 2.7.1.91). Catalysed by sphingosine kinase: 110793434.
Step 2: Sphingosine 1-phosphate <=> Ethanolamine phosphate. Sphingosine 1-phosphate <=> Ethanolamine phosphate + Hexadecenal (R06516, EC 4.1.2.27). Catalysed by sphinganine-1-phosphate aldolase: 110785722.

[Plastoquinone biosynthesis, homogentisate + solanesyl-PP => plastoquinol (module M00933, complete in this genome)]
Step 1: Homogentisate + all-trans-Nonaprenyl diphosphate <=> 2-Methyl-6-solanyl-1,4-benzoquinol. Homogentisate + all-trans-Nonaprenyl diphosphate <=> 2-Methyl-6-solanyl-1,4-benzoquinol + Diphosphate + CO2 (R08782, EC 2.5.1.117). Catalysed by homogentisate solanesyltransferase: 110799402.
Step 2: 2-Methyl-6-solanyl-1,4-benzoquinol <=> Plastoquinol-9. S-Adenosyl-L-methionine + 2-Methyl-6-solanyl-1,4-benzoquinol <=> S-Adenosyl-L-homocysteine + Plastoquinol-9 (R10709, EC 2.1.1.295). Catalysed by MPBQ/MSBQ methyltransferase: 110783632.

[UDP-L-Ara biosynthesis, L-Ala => UDP-L-Ala (module M00998, complete in this genome)]
Step 1: L-Arabinose <=> beta-L-Arabinose 1-phosphate. ATP + L-Arabinose <=> ADP + beta-L-Arabinose 1-phosphate (R01754, EC 2.7.1.46). Catalysed by L-arabinokinase: 110783912.
Step 2: beta-L-Arabinose 1-phosphate <=> UDP-L-arabinose. UTP + beta-L-Arabinose 1-phosphate <=> Diphosphate + UDP-L-arabinose (R03077, EC 2.7.7.64). Catalysed by UDP-sugar pyrophosphorylase: 110782013.

[GDP-L-Fuc biosynthesis, GDP-Man => GDP-L-Fuc (module M01016, complete in this genome)]
Step 1: GDP-mannose <=> GDP-4-dehydro-6-deoxy-D-mannose. GDP-mannose <=> GDP-4-dehydro-6-deoxy-D-mannose + H2O (R00888, EC 4.2.1.47). Catalysed by GDPmannose 4,6-dehydratase: 110790091.
Step 2: GDP-4-dehydro-6-deoxy-D-mannose <=> GDP-L-fucose. GDP-L-fucose + NADP+ <=> GDP-4-dehydro-6-deoxy-D-mannose + NADPH + H+ (R05692, EC 1.1.1.271). Catalysed by GDP-L-fucose synthase: 110775918.

[GDP-L-Fuc biosynthesis, L-Fuc => GDP-L-Fuc (module M01001, complete in this genome)]
Step 1: L-Fucose <=> L-Fucose 1-phosphate. ATP + L-Fucose <=> ADP + L-Fucose 1-phosphate (R03161, EC 2.7.1.52). Catalysed by fucokinase / fucose-1-phosphate guanylyltransferase: 110786573.
Step 2: L-Fucose 1-phosphate <=> GDP-L-fucose. GTP + L-Fucose 1-phosphate <=> Diphosphate + GDP-L-fucose (R01951, EC 2.7.7.30). Catalysed by fucokinase / fucose-1-phosphate guanylyltransferase: 110786573.

[Citrate cycle (TCA cycle, Krebs cycle) (module M00009, partly present)]
Step 1: Acetyl-CoA + Oxaloacetate <=> Citrate. Reaction R00351 (110783289, 110783722, 110798295), as in step 1 of module M00010.
Step 2: Citrate <=> Isocitrate. Reaction R01325 (110778582), as in step 2 of module M00010. Then: Reaction R01900 (110778582), as in step 2 of module M00010. Alternatively: Reaction R01324 (110778582), as in step 2 of module M00010.
Step 3: Isocitrate <=> 2-Oxoglutarate. Reaction R01899 (110782339, 110786727, 110801972), as in step 3 of module M00010. Then: Reaction R00268 (110782339, 110786727, 110801972), as in step 3 of module M00010. Alternatively: Reaction R00267 (110782339, 110786727, 110801972), as in step 3 of module M00010. Alternatively: Reaction R00709 (110789597, 110796048, 110805959), as in step 3 of module M00010.
Step 4: 2-Oxoglutarate + Enzyme N6-(lipoyl)lysine => [Dihydrolipoyllysine-residue succinyltransferase] S-succinyldihydrolipoyllysine. 2-Oxoglutarate + Thiamin diphosphate <=> 3-Carboxy-1-hydroxypropyl-ThPP + CO2 (R00621, EC 1.2.4.2). Catalysed by 2-oxoglutarate dehydrogenase E1 component: 110801206, 110805510. Then: 3-Carboxy-1-hydroxypropyl-ThPP + Enzyme N6-(lipoyl)lysine <=> [Dihydrolipoyllysine-residue succinyltransferase] S-succinyldihydrolipoyllysine + Thiamin diphosphate (R03316, EC 1.2.4.2). Catalysed by 2-oxoglutarate dehydrogenase E1 component: 110801206, 110805510. Alternatively: 2-Oxoglutarate + Enzyme N6-(lipoyl)lysine <=> [Dihydrolipoyllysine-residue succinyltransferase] S-succinyldihydrolipoyllysine + CO2 (R01700, EC 1.2.4.2). Catalysed by 2-oxoglutarate dehydrogenase E1 component: 110801206, 110805510.
Step 5: [Dihydrolipoyllysine-residue succinyltransferase] S-succinyldihydrolipoyllysine => Succinyl-CoA + Enzyme N6-(dihydrolipoyl)lysine. Succinyl-CoA + Enzyme N6-(dihydrolipoyl)lysine <=> CoA + [Dihydrolipoyllysine-residue succinyltransferase] S-succinyldihydrolipoyllysine (R02570, EC 2.3.1.61). Catalysed by 2-oxoglutarate dehydrogenase E2 component (dihydrolipoamide succinyltransferase): 110777112.
Step 6: Enzyme N6-(dihydrolipoyl)lysine <=> Enzyme N6-(lipoyl)lysine. Reaction R07618 (110774724, 110778144), as in step 4 of module M00036.
Step 7: Succinyl-CoA <=> Succinate. GTP + Succinate + CoA <=> GDP + Orthophosphate + Succinyl-CoA (R00432, EC 6.2.1.4). Catalysed by succinyl-CoA synthetase alpha subunit: 110782182; succinyl-CoA synthetase beta subunit: 110799058. Alternatively: ITP + Succinate + CoA <=> IDP + Orthophosphate + Succinyl-CoA (R00727, EC 6.2.1.4). Catalysed by succinyl-CoA synthetase alpha subunit: 110782182; succinyl-CoA synthetase beta subunit: 110799058.
Step 8: Succinate <=> Fumarate. Quinone + Succinate <=> Hydroquinone + Fumarate (R02164, EC 1.3.5.1). Catalysed by succinate dehydrogenase (ubiquinone) flavoprotein subunit: 110803652; succinate dehydrogenase (ubiquinone) iron-sulfur subunit: 110785893, 110795126; succinate dehydrogenase (ubiquinone) cytochrome b560 subunit: 110777062, 110783131.
Step 9: Fumarate <=> (S)-Malate. (S)-Malate <=> Fumarate + H2O (R01082, EC 4.2.1.2). Catalysed by fumarate hydratase, class II: 110801554.
Step 10: (S)-Malate <=> Oxaloacetate. Reaction R00342 (110787385, 110788989, 110778437, 110779089, 110788228, 110799436), as in step 6 of module M00012.

[Pentose phosphate pathway (Pentose phosphate cycle) (module M00004, partly present)]
Step 1: beta-D-Glucose 6-phosphate <=> D-Glucono-1,5-lactone 6-phosphate. beta-D-Glucose 6-phosphate + NADP+ <=> D-Glucono-1,5-lactone 6-phosphate + NADPH + H+ (R02736, EC 1.1.1.363, 1.1.1.49). Catalysed by glucose-6-phosphate 1-dehydrogenase: 110785727, 110792805, 110799974, 110805440. Alternatively: beta-D-Glucose 6-phosphate + NAD+ <=> D-Glucono-1,5-lactone 6-phosphate + NADH + H+ (R10907, EC 1.1.1.363). Catalysed by glucose-6-phosphate 1-dehydrogenase: 110785727, 110792805, 110799974, 110805440.
Step 2: D-Glucono-1,5-lactone 6-phosphate <=> 6-Phospho-D-gluconate. Reaction R02035.
Step 3: 6-Phospho-D-gluconate <=> D-Ribulose 5-phosphate. 6-Phospho-D-gluconate + NADP+ <=> D-Ribulose 5-phosphate + CO2 + NADPH + H+ (R01528, EC 1.1.1.44). Catalysed by 6-phosphogluconate dehydrogenase: 110778317, 110804151. Alternatively: 6-Phospho-D-gluconate + NAD+ <=> D-Ribulose 5-phosphate + CO2 + NADH + H+ (R10221, EC 1.1.1.343). Catalysed by 6-phosphogluconate dehydrogenase: 110778317, 110804151.
Step 4: D-Ribulose 5-phosphate <=> D-Xylulose 5-phosphate. Reaction R01529 (110796619, 110799621), as in step 13 of module M00165.
Step 5: From the product of step 3: D-Ribulose 5-phosphate <=> D-Ribose 5-phosphate. Reaction R01056 (110778183, 110796513), as in step 12 of module M00165.
Step 6: D-Ribose 5-phosphate + D-Xylulose 5-phosphate <=> Sedoheptulose 7-phosphate + D-Glyceraldehyde 3-phosphate. Reaction R01641 (110782409, 110803155), as in step 11 of module M00165.
Step 7: Sedoheptulose 7-phosphate + D-Glyceraldehyde 3-phosphate <=> D-Erythrose 4-phosphate + D-Fructose 6-phosphate. Reaction R08575 (110785777, 110795238), as in step 9 of module M00165.
Step 8: D-Erythrose 4-phosphate + D-Xylulose 5-phosphate <=> D-Fructose 6-phosphate + D-Glyceraldehyde 3-phosphate. Reaction R01067 (110782409, 110803155), as in step 7 of module M00165.
Step 9: D-Fructose 6-phosphate <=> alpha-D-Glucose 6-phosphate. Reaction R13199 (110800798, 110801368), as in step 2 of module M00001.
Step 10: alpha-D-Glucose 6-phosphate <=> beta-D-Glucose 6-phosphate (R02739, EC 5.1.3.15, 5.3.1.9). Catalysed by glucose-6-phosphate 1-epimerase: 110776853, 110778341, 110785015, 110790338, 110797515, 110805625; glucose-6-phosphate isomerase: 110800798, 110801368.

[Cholesterol biosynthesis, FPP => cholesterol (module M00101, partly present)]
Step 1: trans,trans-Farnesyl diphosphate <=> Presqualene diphosphate. 2 trans,trans-Farnesyl diphosphate <=> Diphosphate + Presqualene diphosphate (R00702, EC 2.5.1.21). Catalysed by farnesyl-diphosphate farnesyltransferase: 110793850, 110793851, 110793852.
Step 2: Presqualene diphosphate <=> Squalene. Presqualene diphosphate + NADPH + H+ <=> Diphosphate + Squalene + NADP+ (R02872, EC 2.5.1.21). Catalysed by farnesyl-diphosphate farnesyltransferase: 110793850, 110793851, 110793852.
Step 3: Squalene <=> (S)-2,3-Epoxysqualene. Squalene + Oxygen + [Reduced NADPH---hemoprotein reductase] <=> (S)-2,3-Epoxysqualene + [Oxidized NADPH---hemoprotein reductase] + H2O (R02874, EC 1.14.14.17). Catalysed by squalene monooxygenase: 110803651, 110803950.
Step 4: (S)-2,3-Epoxysqualene <=> Lanosterol. Reaction R03199.
Step 5: Lanosterol <=> 4,4-Dimethyl-5alpha-cholesta-8,14,24-trien-3beta-ol. Lanosterol + 3 [Reduced NADPH---hemoprotein reductase] + 3 Oxygen <=> 4,4-Dimethyl-5alpha-cholesta-8,14,24-trien-3beta-ol + Formate + 3 [Oxidized NADPH---hemoprotein reductase] + 4 H2O (R05640, EC 1.14.14.154). Catalysed by sterol 14alpha-demethylase: 110792055, 110804460.
Step 6: 4,4-Dimethyl-5alpha-cholesta-8,14,24-trien-3beta-ol <=> 14-Demethyllanosterol. 14-Demethyllanosterol + NADP+ <=> 4,4-Dimethyl-5alpha-cholesta-8,14,24-trien-3beta-ol + NADPH + H+ (R05639, EC 1.3.1.70). Catalysed by Delta14-sterol reductase: 110794300.
Step 7: 14-Demethyllanosterol <=> 4alpha-Methylzymosterol-4-carboxylate. Reaction R07509.
Step 8: 4alpha-Methylzymosterol-4-carboxylate <=> 3-Keto-4-methylzymosterol. Reaction R07494.
Step 9: 3-Keto-4-methylzymosterol <=> 4alpha-Methylzymosterol. Reaction R07495.
Step 10: 4alpha-Methylzymosterol <=> 4alpha-Carboxy-5alpha-cholesta-8,24-dien-3beta-ol. Reaction R12403.
Step 11: 4alpha-Carboxy-5alpha-cholesta-8,24-dien-3beta-ol <=> Zymosterone. Reaction R12404.
Step 12: Zymosterone <=> Zymosterol. Reaction R12405.
Step 13: Zymosterol <=> 5alpha-Cholest-8-en-3beta-ol. Zymosterol + NADPH + H+ <=> 5alpha-Cholest-8-en-3beta-ol + NADP+ (R07498, EC 1.3.1.72). Catalysed by Delta24-sterol reductase: 110787922.
Step 14: 5alpha-Cholest-8-en-3beta-ol <=> Lathosterol. Lathosterol <=> 5alpha-Cholest-8-en-3beta-ol (R03353, EC 5.3.3.5). Catalysed by cholestenol Delta-isomerase: 110776270, 110800116.
Step 15: Lathosterol <=> 7-Dehydrocholesterol. Lathosterol + 2 Ferrocytochrome b5 + Oxygen + 2 H+ <=> 7-Dehydrocholesterol + 2 Ferricytochrome b5 + 2 H2O (R07215, EC 1.14.19.20). Catalysed by Delta7-sterol 5-desaturase: 110785578, 110796799, 110801644.
Step 16: 7-Dehydrocholesterol <=> Cholesterol. Cholesterol + NAD+ <=> 7-Dehydrocholesterol + NADH + H+ (R01451, EC 1.3.1.21). Catalysed by 7-dehydrocholesterol reductase: 110785582. Alternatively: Cholesterol + NADP+ <=> 7-Dehydrocholesterol + NADPH + H+ (R01456, EC 1.3.1.21). Catalysed by 7-dehydrocholesterol reductase: 110785582.

[GPI-anchor biosynthesis, core oligosaccharide (module M00065, partly present)]
Step 1: 1-Phosphatidyl-D-myo-inositol <=> (GlcNAc)1 (Ino-P)1. UDP-N-acetyl-D-glucosamine + 1-Phosphatidyl-D-myo-inositol <=> UDP + G00143 (R05916, EC 2.4.1.198). Catalysed by phosphatidylinositol N-acetylglucosaminyltransferase subunit A: 110787433; phosphatidylinositol N-acetylglucosaminyltransferase subunit H: 110775245; phosphatidylinositol N-acetylglucosaminyltransferase subunit C: 110790163; phosphatidylinositol N-acetylglucosaminyltransferase subunit Q: 110777970; phosphatidylinositol N-acetylglucosaminyltransferase subunit P: 110774660; dolichol phosphate-mannose biosynthesis regulatory protein: 110790760.
Step 2: (GlcNAc)1 (Ino-P)1 <=> (GlcN)1 (Ino-P)1. G00143 + H2O <=> G00144 + Acetate (R05917, EC 3.5.1.89). Catalysed by N-acetylglucosaminylphosphatidylinositol deacetylase: 110801269.
Step 3: (GlcN)1 (Ino-P)1 <=> (GlcN)1 (Ino(acyl)-P)1. G00144 + Palmitoyl-CoA <=> G00145 + CoA (R05918, EC 2.3.-.-). Catalysed by glucosaminylphosphatidylinositol acyltransferase: 110791962.
Step 4: (GlcN)1 (Ino(acyl)-P)1 <=> (GlcN)1 (Ino(acyl)-P)1 (Man)1. Dolichyl phosphate D-mannose + G00145 <=> Dolichyl phosphate + G00146 (R05919, EC 2.4.1.-). Catalysed by GPI mannosyltransferase 1 subunit M: 110796893; GPI mannosyltransferase 1 subunit X: 110798524.
Step 5: (GlcN)1 (Ino(acyl)-P)1 (Man)1 <=> (GlcN)1 (Ino(acyl)-P)1 (Man)2. G00146 + Dolichyl phosphate D-mannose <=> G13128 + Dolichyl phosphate (R12350, EC 2.4.1.-). Catalysed by GPI mannosyltransferase 2: 110797351.
Step 6: (GlcN)1 (Ino(acyl)-P)1 (Man)2 <=> (GlcN)1 (Ino(acyl)-P)1 (Man)2 (EtN)1 (P)1. G13128 + Phosphatidylethanolamine <=> G00148 + 1,2-Diacyl-sn-glycerol (R12351, EC 2.7.-.-). Catalysed by GPI ethanolamine phosphate transferase 1: 110796676.
Step 7: (GlcN)1 (Ino(acyl)-P)1 (Man)2 (EtN)1 (P)1 <=> (GlcN)1 (Ino(acyl)-P)1 (Man)3 (EtN)1 (P)1. Dolichyl phosphate D-mannose + G00148 <=> Dolichyl phosphate + G00149 (R05922, EC 2.4.1.-). Catalysed by GPI mannosyltransferase 3: 110790969.
Step 8: (GlcN)1 (Ino(acyl)-P)1 (Man)3 (EtN)1 (P)1 <=> (GlcN)1 (Ino(acyl)-P)1 (Man)3 (EtN)2 (P)2. Phosphatidylethanolamine + G00149 <=> 1,2-Diacyl-sn-glycerol + G13044 (R08107, EC 2.7.-.-). Catalysed by GPI ethanolamine phosphate transferase 2/3 subunit F: 110775015; GPI ethanolamine phosphate transferase 3 subunit O: 110778258.
Step 9: (GlcN)1 (Ino(acyl)-P)1 (Man)3 (EtN)2 (P)2 <=> (GlcN)1 (Ino(acyl)-P)1 (Man)3 (EtN)3 (P)3. Phosphatidylethanolamine + G13044 <=> 1,2-Diacyl-sn-glycerol + G13152 (R12702, EC 2.7.-.-). Catalysed by GPI ethanolamine phosphate transferase 2/3 subunit F: 110775015; ethanolamine phosphate transferase 2 subunit G: 110781121.

[Pimeloyl-ACP biosynthesis, BioC-BioH pathway, malonyl-ACP => pimeloyl-ACP (module M00572, partly present)]
Step 1: Malonyl-[acyl-carrier protein] <=> Malonyl-[acp] methyl ester. Reaction R09543.
Step 2: Malonyl-[acp] methyl ester <=> 3-Ketoglutaryl-[acp] methyl ester. Malonyl-[acp] methyl ester + Malonyl-[acyl-carrier protein] <=> 3-Ketoglutaryl-[acp] methyl ester + CO2 + Acyl-carrier protein (R10115, EC 2.3.1.179). Catalysed by 3-oxoacyl-[acyl-carrier-protein] synthase II: 110791476, 110800167, 110804185.
Step 3: 3-Ketoglutaryl-[acp] methyl ester <=> 3-Hydroxyglutaryl-[acp] methyl ester. 3-Ketoglutaryl-[acp] methyl ester + NADPH + H+ <=> 3-Hydroxyglutaryl-[acp] methyl ester + NADP+ (R10116, EC 1.1.1.100). Catalysed by 3-oxoacyl-[acyl-carrier protein] reductase: 110793953, 110795508, 110805028.
Step 4: 3-Hydroxyglutaryl-[acp] methyl ester <=> Enoylglutaryl-[acp] methyl ester. 3-Hydroxyglutaryl-[acp] methyl ester <=> Enoylglutaryl-[acp] methyl ester + H2O (R10117, EC 4.2.1.59). Catalysed by 3-hydroxyacyl-[acyl-carrier-protein] dehydratase: 110799193.
Step 5: Enoylglutaryl-[acp] methyl ester <=> Glutaryl-[acp] methyl ester. Enoylglutaryl-[acp] methyl ester + NADPH + H+ <=> Glutaryl-[acp] methyl ester + NADP+ (R10118, EC 1.3.1.10). Catalysed by enoyl-[acyl-carrier protein] reductase I: 110802204.
Step 6: Glutaryl-[acp] methyl ester <=> 3-Ketopimeloyl-[acp] methyl ester. Glutaryl-[acp] methyl ester + Malonyl-[acyl-carrier protein] <=> 3-Ketopimeloyl-[acp] methyl ester + CO2 + Acyl-carrier protein (R10119, EC 2.3.1.179). Catalysed by 3-oxoacyl-[acyl-carrier-protein] synthase II: 110791476, 110800167, 110804185.
Step 7: 3-Ketopimeloyl-[acp] methyl ester <=> 3-Hydroxypimeloyl-[acp] methyl ester. 3-Ketopimeloyl-[acp] methyl ester + NADPH + H+ <=> 3-Hydroxypimeloyl-[acp] methyl ester + NADP+ (R10120, EC 1.1.1.100). Catalysed by 3-oxoacyl-[acyl-carrier protein] reductase: 110793953, 110795508, 110805028.
Step 8: 3-Hydroxypimeloyl-[acp] methyl ester <=> Enoylpimeloyl-[acp] methyl ester. 3-Hydroxypimeloyl-[acp] methyl ester <=> Enoylpimeloyl-[acp] methyl ester + H2O (R10121, EC 4.2.1.59). Catalysed by 3-hydroxyacyl-[acyl-carrier-protein] dehydratase: 110799193.
Step 9: Enoylpimeloyl-[acp] methyl ester <=> Pimeloyl-[acyl-carrier protein] methyl ester. Enoylpimeloyl-[acp] methyl ester + NADPH + H+ <=> Pimeloyl-[acyl-carrier protein] methyl ester + NADP+ (R10122, EC 1.3.1.10). Catalysed by enoyl-[acyl-carrier protein] reductase I: 110802204.
Step 10: Pimeloyl-[acyl-carrier protein] methyl ester <=> Pimeloyl-[acyl-carrier protein]. Reaction R09725.

[Heme biosynthesis, bacteria, glutamyl-tRNA => coproporphyrin III => heme (module M00926, partly present)]
Step 1: L-Glutamyl-tRNA(Glu) <=> (S)-4-Amino-5-oxopentanoate. Reaction R04109 (110802086), as in step 2 of module M00121.
Step 2: (S)-4-Amino-5-oxopentanoate <=> 5-Aminolevulinate. Reaction R02272 (110786039), as in step 3 of module M00121.
Step 3: 5-Aminolevulinate <=> Porphobilinogen. Reaction R00036 (110796930), as in step 4 of module M00121.
Step 4: Porphobilinogen <=> Hydroxymethylbilane. Reaction R00084 (110777781), as in step 5 of module M00121.
Step 5: Hydroxymethylbilane <=> Uroporphyrinogen III. Reaction R03165 (110795538), as in step 6 of module M00121.
Step 6: Uroporphyrinogen III <=> Coproporphyrinogen III. Reaction R03197 (110774833, 110786791), as in step 7 of module M00121.
Step 7: Coproporphyrinogen III <=> Coproporphyrin III. Coproporphyrinogen III + 3 Oxygen <=> Coproporphyrin III + 3 Hydrogen peroxide (R04178, EC 1.3.3.15). Catalysed by protoporphyrinogen/coproporphyrinogen III oxidase: 110794298, 110800895.
Step 8: Coproporphyrin III <=> Fe-coproporphyrin III. Fe-coproporphyrin III + 2 H+ <=> Coproporphyrin III + Fe2+ (R11329, EC 4.99.1.9). Catalysed by protoporphyrin/coproporphyrin ferrochelatase: 110778479, 110789248.
Step 9: Fe-coproporphyrin III <=> Heme. Reaction R11522.

[KDO2-lipid A biosynthesis, Raetz pathway, LpxL-LpxM type (module M00060, partly present)]
Step 1: UDP-N-acetyl-alpha-D-glucosamine <=> UDP-3-O-(3-hydroxytetradecanoyl)-N-acetylglucosamine. (3R)-3-Hydroxytetradecanoyl-[acyl-carrier protein] + UDP-N-acetyl-alpha-D-glucosamine <=> Acyl-carrier protein + UDP-3-O-(3-hydroxytetradecanoyl)-N-acetylglucosamine (R04567, EC 2.3.1.129). Catalysed by UDP-N-acetylglucosamine acyltransferase: 110776724.
Step 2: UDP-3-O-(3-hydroxytetradecanoyl)-N-acetylglucosamine <=> UDP-3-O-(3-hydroxytetradecanoyl)-D-glucosamine. UDP-3-O-(3-hydroxytetradecanoyl)-N-acetylglucosamine + H2O <=> UDP-3-O-(3-hydroxytetradecanoyl)-D-glucosamine + Acetate (R04587, EC 3.5.1.108). Catalysed by UDP-3-O-[3-hydroxymyristoyl] N-acetylglucosamine deacetylase: 110783222.
Step 3: UDP-3-O-(3-hydroxytetradecanoyl)-D-glucosamine <=> UDP-2,3-bis(3-hydroxytetradecanoyl)glucosamine. UDP-3-O-(3-hydroxytetradecanoyl)-D-glucosamine + (3R)-3-Hydroxytetradecanoyl-[acyl-carrier protein] <=> UDP-2,3-bis(3-hydroxytetradecanoyl)glucosamine + Acyl-carrier protein (R04550, EC 2.3.1.191). Catalysed by UDP-3-O-[3-hydroxymyristoyl] glucosamine N-acyltransferase: 110776242.
Step 4: UDP-2,3-bis(3-hydroxytetradecanoyl)glucosamine <=> Lipid X. Reaction R04549.
Step 5: UDP-2,3-bis(3-hydroxytetradecanoyl)glucosamine + Lipid X <=> Lipid A disaccharide. UDP-2,3-bis(3-hydroxytetradecanoyl)glucosamine + Lipid X <=> UDP + Lipid A disaccharide (R04606, EC 2.4.1.182). Catalysed by lipid-A-disaccharide synthase: 110791481.
Step 6: Lipid A disaccharide <=> 2,3,2'3'-Tetrakis(3-hydroxytetradecanoyl)-D-glucosaminyl-1,6-beta-D-glucosamine 1,4'-bisphosphate. ATP + Lipid A disaccharide <=> ADP + 2,3,2'3'-Tetrakis(3-hydroxytetradecanoyl)-D-glucosaminyl-1,6-beta-D-glucosamine 1,4'-bisphosphate (R04657, EC 2.7.1.130). Catalysed by tetraacyldisaccharide 4'-kinase: 110792219.
Step 7: 2,3,2'3'-Tetrakis(3-hydroxytetradecanoyl)-D-glucosaminyl-1,6-beta-D-glucosamine 1,4'-bisphosphate <=> 3-Deoxy-D-manno-octulosonyl-lipid IV(A). 2,3,2'3'-Tetrakis(3-hydroxytetradecanoyl)-D-glucosaminyl-1,6-beta-D-glucosamine 1,4'-bisphosphate + CMP-3-deoxy-D-manno-octulosonate <=> 3-Deoxy-D-manno-octulosonyl-lipid IV(A) + CMP (R04658, EC 2.4.99.12). Catalysed by 3-deoxy-D-manno-octulosonic-acid transferase: 110791034.
Step 8: 3-Deoxy-D-manno-octulosonyl-lipid IV(A) <=> KDO2-lipid IVA. 3-Deoxy-D-manno-octulosonyl-lipid IV(A) + CMP-3-deoxy-D-manno-octulosonate <=> KDO2-lipid IVA + CMP (R05074, EC 2.4.99.13). Catalysed by 3-deoxy-D-manno-octulosonic-acid transferase: 110791034.
Step 9: KDO2-lipid IVA <=> Lauroyl-KDO2-lipid IV(A). Reaction R05146.
Step 10: Lauroyl-KDO2-lipid IV(A) <=> KDO2-lipid A. Reaction R05075.

[Siroheme biosynthesis, glutamyl-tRNA => siroheme (module M00846, partly present)]
Step 1: L-Glutamyl-tRNA(Glu) <=> (S)-4-Amino-5-oxopentanoate. Reaction R04109 (110802086), as in step 2 of module M00121.
Step 2: (S)-4-Amino-5-oxopentanoate <=> 5-Aminolevulinate. Reaction R02272 (110786039), as in step 3 of module M00121.
Step 3: 5-Aminolevulinate <=> Porphobilinogen. Reaction R00036 (110796930), as in step 4 of module M00121.
Step 4: Porphobilinogen <=> Hydroxymethylbilane. Reaction R00084 (110777781), as in step 5 of module M00121.
Step 5: Hydroxymethylbilane <=> Uroporphyrinogen III. Reaction R03165 (110795538), as in step 6 of module M00121.
Step 6: Uroporphyrinogen III <=> Precorrin 2. 2 S-Adenosyl-L-methionine + Uroporphyrinogen III <=> 2 S-Adenosyl-L-homocysteine + Precorrin 2 (R03194, EC 2.1.1.107). Catalysed by uroporphyrin-III C-methyltransferase: 110792952.
Step 7: Precorrin 2 <=> Sirohydrochlorin. Reaction R03947.
Step 8: Sirohydrochlorin <=> Siroheme. Siroheme + 2 H+ <=> Fe2+ + Sirohydrochlorin (R02864, EC 4.99.1.4). Catalysed by sirohydrochlorin ferrochelatase: 110789889, 110791701.

[Adenine ribonucleotide degradation, AMP => Urate (module M00958, partly present)]
Step 1: AMP <=> IMP. AMP + H2O <=> IMP + Ammonia (R00181, EC 3.5.4.6). Catalysed by AMP deaminase: 110784501, 110794881.
Step 2: IMP <=> Inosine. IMP + H2O <=> Inosine + Orthophosphate (R01126, EC 3.1.3.5). Catalysed by 5'/3'-nucleotidase: 110796923, 110797735, 110801045.
Step 3: From the substrate of step 1: AMP <=> Adenosine. AMP + H2O <=> Adenosine + Orthophosphate (R00183, EC 3.1.3.5). Catalysed by 5'/3'-nucleotidase: 110796923, 110797735, 110801045.
Step 4: Adenosine <=> Inosine. Reaction R01560.
Step 5: Inosine <=> Hypoxanthine. Reaction R01863.
Step 6: Hypoxanthine <=> Xanthine. Hypoxanthine + NAD+ + H2O <=> Xanthine + NADH + H+ (R01768, EC 1.17.1.4). Catalysed by xanthine dehydrogenase/oxidase: 110801608. Alternatively: Hypoxanthine + Oxygen + H2O <=> Xanthine + Hydrogen peroxide (R01769, EC 1.17.3.2). Catalysed by xanthine dehydrogenase/oxidase: 110801608.
Step 7: Xanthine <=> Urate. Xanthine + NAD+ + H2O <=> Urate + NADH + H+ (R02103, EC 1.17.1.4). Catalysed by xanthine dehydrogenase/oxidase: 110801608. Alternatively: Xanthine + H2O + Oxygen <=> Urate + Hydrogen peroxide (R02107, EC 1.17.3.2). Catalysed by xanthine dehydrogenase/oxidase: 110801608.

[Purine degradation, xanthine => urea (module M00546, partly present)]
Step 1: Xanthine <=> Urate. Reaction R02103 (110801608), as in step 7 of module M00958. Alternatively: Reaction R02107 (110801608), as in step 7 of module M00958.
Step 2: Urate <=> 5-Hydroxyisourate. Urate + Oxygen + H2O <=> 5-Hydroxyisourate + Hydrogen peroxide (R02106, EC 1.7.3.3). Catalysed by urate oxidase: 110804304.
Step 3: 5-Hydroxyisourate <=> 5-Hydroxy-2-oxo-4-ureido-2,5-dihydro-1H-imidazole-5-carboxylate. 5-Hydroxyisourate + H2O <=> 5-Hydroxy-2-oxo-4-ureido-2,5-dihydro-1H-imidazole-5-carboxylate (R06601, EC 3.5.2.17). Catalysed by 5-hydroxyisourate hydrolase / 2-oxo-4-hydroxy-4-carboxy-5-ureidoimidazoline decarboxylase: 110793295.
Step 4: 5-Hydroxy-2-oxo-4-ureido-2,5-dihydro-1H-imidazole-5-carboxylate <=> (S)-Allantoin. 5-Hydroxy-2-oxo-4-ureido-2,5-dihydro-1H-imidazole-5-carboxylate <=> (S)-Allantoin + CO2 (R06604, EC 4.1.1.97). Catalysed by 5-hydroxyisourate hydrolase / 2-oxo-4-hydroxy-4-carboxy-5-ureidoimidazoline decarboxylase: 110793295.
Step 5: (S)-Allantoin <=> Allantoate. (S)-Allantoin + H2O <=> Allantoate (R02425, EC 3.5.2.5). Catalysed by allantoinase: 110792628.
Step 6: Allantoate <=> Urea. Reaction R02422.

[Ubiquinone biosynthesis, eukaryotes, 4-hydroxybenzoate + polyprenyl-PP => ubiquinone (module M00128, partly present)]
Step 1: 4-Hydroxybenzoate + all-trans-Polyprenyl diphosphate <=> 4-Hydroxy-3-polyprenylbenzoate. Reaction R05000.
Step 2: 4-Hydroxy-3-polyprenylbenzoate <=> 3,4-Dihydroxy-5-polyprenylbenzoate. 4-Hydroxy-3-polyprenylbenzoate + 2 Reduced [2Fe-2S] ferredoxin + Oxygen + 2 H+ <=> 3,4-Dihydroxy-5-polyprenylbenzoate + 2 Oxidized [2Fe-2S] ferredoxin + H2O (R08770, EC 1.14.15.45). Catalysed by 4-hydroxy-3-polyprenylbenzoate 5-hydroxylase / 2-methoxy-6-polyprenylphenol 4-hydroxylase: 110774757.
Step 3: 3,4-Dihydroxy-5-polyprenylbenzoate <=> 3-Methoxy-4-hydroxy-5-polyprenylbenzoate. 3,4-Dihydroxy-5-polyprenylbenzoate + S-Adenosyl-L-methionine <=> 3-Methoxy-4-hydroxy-5-polyprenylbenzoate + S-Adenosyl-L-homocysteine (R08771, EC 2.1.1.114). Catalysed by polyprenyldihydroxybenzoate methyltransferase / 3-demethylubiquinol 3-O-methyltransferase: 110783724.
Step 4: 3-Methoxy-4-hydroxy-5-polyprenylbenzoate <=> 2-Polyprenyl-6-methoxyphenol. 3-Methoxy-4-hydroxy-5-polyprenylbenzoate <=> 2-Polyprenyl-6-methoxyphenol + CO2 (R08772, EC 4.1.1.130). Catalysed by 4-hydroxy-3-methoxy-5-polyprenylbenzoate decarboxylase: 110786698.
Step 5: 2-Polyprenyl-6-methoxyphenol <=> 2-Methoxy-6-all-trans-polyprenyl-1,4-benzoquinol. 2-Polyprenyl-6-methoxyphenol + 2 Reduced [2Fe-2S] ferredoxin + Oxygen + 2 H+ <=> 2-Methoxy-6-all-trans-polyprenyl-1,4-benzoquinol + 2 Oxidized [2Fe-2S] ferredoxin + H2O (R13426, EC 1.14.15.46). Catalysed by 4-hydroxy-3-polyprenylbenzoate 5-hydroxylase / 2-methoxy-6-polyprenylphenol 4-hydroxylase: 110774757.
